One subsystem of BL (cumbof/muODE), a genome-scale metabolic model of an organism or community that the file does not name: 10 reactions and 5 genes.

reaction | equation | compartment | EC | gene rule | PMID
(S)-Lactate:NAD+ oxidoreductase | NAD + L-Lactate <-> H+ + Pyruvate + NADH | cytosol | 1.1.1.27 | CP001095_1_1091 or CP001095_1_842 | -
(S)-malate hydro-lyase (fumarate-forming) | L-Malate <-> H2O + Fumarate | cytosol | 4.2.1.2 | CP001095_1_323 | -
fumarate reductase | Fumarate + Menaquinol 8 -> Succinate + Menaquinone 8 | cytosol | 1.3.5.1 | CP001095_1_1756 or CP001095_1_911 | -
fumarate reductase complex (i.e. FRD, involved in anaerobic respiration, repressed in aerobic respiration) | Succinate + Ubiquinone-8 -> Fumarate + Ubiquinol-8 | cytosol | 1.3.5.1 | CP001095_1_1756 or CP001095_1_911 | -
fumarate reductase | Fumarate + 2-Demethylmenaquinol 8 -> Succinate + 2-Demethylmenaquinone 8 | cytosol | 1.3.5.1 | CP001095_1_1756 or CP001095_1_911 | -
Succinic dehydrogenase | Succinate + Ubiquinone-6 -> Fumarate + Ubiquinol-6 | cytosol | 1.3.5.1 | CP001095_1_1756 or CP001095_1_911 | -
fumarate reductase | Fumarate + Menaquinol6 -> Succinate + Menaquinone6 | cytosol | 1.3.5.1 | CP001095_1_1756 or CP001095_1_911 | -
succinate dehydrogenase (menaquinol 7:0 proton) | Fumarate [cytosol] + mql7 [extracellular space] <-> Succinate [cytosol] + Menaquinone 7 [extracellular space] | several | 1.3.5.1 | CP001095_1_1756 or CP001095_1_911 | -
succinate dehydrogenase (methylmenaquinol 7: 0proton) | Fumarate [cytosol] + methymenaquinol 7 [extracellular space] -> Succinate [cytosol] + methylmenaquinone 7 [extracellular space] | several | 1.3.5.1 | CP001095_1_1756 or CP001095_1_911 | -
3-Mercaptolactate:NAD+ oxidoreductase | NAD + 3-Mercaptolactate <-> H+ + NADH + Mercaptopyruvate | cytosol | 1.1.1.27 | CP001095_1_1091 or CP001095_1_842 | -

Genes: CP001095_1_1091, CP001095_1_842, CP001095_1_323, CP001095_1_1756, CP001095_1_911

Subsystem: PWY-8086-GS